One subsystem of Model Exported from COBRA Toolbox (emilpaulitz/PCM), a genome-scale metabolic model of Arabidopsis thaliana: 9 reactions and 28 genes.

1. 2-phospho-D-glycerate hydro-lyase (phosphoenolpyruvate-forming), EC 4.2.1.11
   2-Phosphoglycerate <-> H2O, water + Phosphoenolpyruvate  (chloroplast)
   Genes: LOC101267392 or lcl_NC_015440.3_prot_XP_004236093.1_2644

2. D-Fructose-1,6-bisphosphate 1-phosphohydrolase, EC 3.1.3.11
   H2O, water + Fructose 1,6-bisphosphate -> Orthophosphate + 2 H+, proton + D-Fructose 6-phosphate  (chloroplast)
   Genes: LOC101260852 or LOC101264273 or lcl_NC_015446.3_prot_XP_004246365.1_766

3. ATP:D-fructose-6-phosphate 1-phosphotransferase, EC 2.7.1.11
   Adenosine 5-triphosphate + H+, proton + D-Fructose 6-phosphate -> Adenosine 5-diphosphate + Fructose 1,6-bisphosphate  (chloroplast)
   Genes: LOC101253771 or LOC101266704

4. ATP:3-phospho-D-glycerate 1-phosphotransferase, EC 2.7.2.3
   Adenosine 5-triphosphate + 3-Phosphoglycerate <-> Adenosine 5-diphosphate + 3-Phospho-D-glyceroyl phosphate  (chloroplast)
   Genes: LOC101253805 or lcl_NC_015444.3_prot_NP_001316520.1_2730 or lcl_NC_015444.3_prot_NP_001316521.1_2731 or lcl_NC_015444.3_prot_XP_004243968.1_2732

5. Pyr kinase, EC 2.7.1.40
   Adenosine 5-diphosphate + Phosphoenolpyruvate + H+, proton -> Adenosine 5-triphosphate + Pyruvate  (chloroplast)
   Genes: (PKp3 [At1g32440] and lcl_NC_015446.3_prot_XP_004247618.1_2046) or (lcl_NC_015446.3_prot_XP_004247618.1_2046 and lcl_NC_015440.3_prot_XP_004234211.1_382)

6. ATP:pyruvate,water phosphotransferase, EC 2.7.9.2
   H2O, water + Adenosine 5-triphosphate + Pyruvate -> Orthophosphate + Adenosine 5-monophosphate + Phosphoenolpyruvate + 2 H+, proton  (chloroplast)
   Genes: GRMZM2G412611_T01.CDS
   Note: Evidence and GPR from Uniprot or BRENDA

7. D-fructose-1,6-bisphosphate D-glyceraldehyde-3-phosphate-lyase (glycerone-phosphate-forming), EC 4.1.2.13
   Fructose 1,6-bisphosphate <-> 4 H+, proton + Dihydroxyacetone phosphate + Glyceraldehyde 3-phosphate  (chloroplast)
   Genes: LOC101264821 or SlFBA1 or SlFBA2 or SlFBA3 or lcl_NC_015438.3_prot_NP_001333903.1_4533 or lcl_NC_015439.3_prot_NP_001294934.1_2637 or lcl_NC_015439.3_prot_NP_001333905.1_596 or lcl_NC_015442.3_prot_XP_004238877.1_428

8. D-glyceraldehyde-3-phosphate aldose-ketose-isomerase, EC 5.3.1.1
   Glyceraldehyde 3-phosphate <-> Dihydroxyacetone phosphate  (chloroplast)
   Genes: LOC101246286 or LOC101250846 or lcl_NC_015438.3_prot_XP_004230885.1_4602

9. alpha-D-Glucose 6-phosphate ketol-isomerase, EC 5.3.1.9
   alpha-D-Glucose 6-phosphate <-> D-Fructose 6-phosphate  (chloroplast)
   Genes: GPI1 or lcl_NC_015441.3_prot_NP_001234583.2_2293

Genes: LOC101267392, lcl_NC_015440.3_prot_XP_004236093.1_2644, LOC101253771, LOC101266704, LOC101260852, LOC101264273, lcl_NC_015446.3_prot_XP_004246365.1_766, LOC101246286, LOC101250846, lcl_NC_015438.3_prot_XP_004230885.1_4602, LOC101264821, SlFBA1, SlFBA2, SlFBA3, lcl_NC_015438.3_prot_NP_001333903.1_4533, lcl_NC_015439.3_prot_NP_001294934.1_2637, lcl_NC_015439.3_prot_NP_001333905.1_596, lcl_NC_015442.3_prot_XP_004238877.1_428, LOC101253805, lcl_NC_015444.3_prot_NP_001316520.1_2730, lcl_NC_015444.3_prot_NP_001316521.1_2731, lcl_NC_015444.3_prot_XP_004243968.1_2732, GPI1, lcl_NC_015441.3_prot_NP_001234583.2_2293, PKp3, lcl_NC_015446.3_prot_XP_004247618.1_2046, lcl_NC_015440.3_prot_XP_004234211.1_382, GRMZM2G412611_T01.CDS

Subsystem: MetaCyc:glycolysis I (from glucose 6-phosphate)